One subsystem of akk_GCF_026072915.1 (Zhangjyfree/fast-mic-manuscript), a genome-scale metabolic model of an organism or community that the file does not name: 5 reactions and 5 genes.

1. 1-Deoxy-D-xylulose-5-phosphate pyruvate-lyase (carboxylating), EC 2.2.1.7
   H+ + Pyruvate + Glyceraldehyde3-phosphate → CO2 + 1-deoxy-D-xylulose5-phosphate  (cytosol)
   Genes: NZ_AP025943_1_577

2. thiazole synthase, EC 2.8.1.10
   1-deoxy-D-xylulose5-phosphate + C-terminal Gly-NH-CH(2)-C(O)SH residue + Iminoglycine → 2 H2O + (2R,5Z)-4-methyl-5-[2-(phosphonatooxy)ethylidene]-2,5-dihydro-1,3-thiazole-2-carboxylate + C-terminal Gly-Gly residue  (cytosol)
   Genes: NZ_AP025943_1_849

3. 2-iminoacetate synthase, EC 4.1.99.19
   S-Adenosyl-L-methionine + NADPH + L-Tyrosine → H+ + L-Methionine + NADP + 5'-Deoxyadenosine + Iminoglycine + p-Cresol  (cytosol)
   Genes: NZ_AP025943_1_1299

4. RXN-9787, EC 2.8.1.7
   L-Cysteine + a [ThiI sulfur-carrier protein]-L-cysteine → L-Alanine + a ThiI persulfide  (cytosol)
   Genes: NZ_AP025943_1_1401 or NZ_AP025943_1_1737

5. RXN-9788, EC 2.8.1.7
   2 Reducedferredoxin + a ThiI persulfide + Adenylated-ThiS-Proteins → AMP + 2 Oxidizedferredoxin + a [ThiI sulfur-carrier protein]-L-cysteine + C-terminal Gly-NH-CH(2)-C(O)SH residue  (cytosol)
   Genes: NZ_AP025943_1_1401 or NZ_AP025943_1_1737

Subsystem: thiazole component of thiamine diphosphate biosynthesis I